Glutathione Metabolism in an organism or community that the file does not name
Subsystem of rbc (TOP)_flat (matthiaskoenig/sbmlutils), a genome-scale metabolic model of an organism or community that the file does not name. It holds 5 reactions and 14 genes.

1. GGLUCT
   5 L Glutamyl L alanine C8H13N2O5 [extracellular space] → 5-Oxoproline [cytosol] + L-Alanine [cytosol]
   Genes: Gctg_AT1

2. OPAH
   5-Oxoproline + ATP + 2 H2O → ADP + L-Glutamate + H+ + Phosphate  (cytosol)
   Genes: Oplah_AT1

3. Gamma-glutamylcysteine synthetase
   ATP + L-Cysteine + L-Glutamate → ADP + Gamma-L-Glutamyl-L-cysteine + H+ + Phosphate  (cytosol)
   Genes: Gclm_AT1 and Gclc_AT1

4. Glutathione synthetase
   ATP + Gamma-L-Glutamyl-L-cysteine + Glycine → ADP + Reduced glutathione + H+ + Phosphate  (cytosol)
   Genes: Gss_AT1

5. Glutathione peridoxase
   2 Reduced glutathione + Hydrogen peroxide → Oxidized glutathione + 2 H2O  (cytosol)
   Genes: Prdx2_AT1 or Gpx1_AT1 or Gpx1_AT2 or Prdx1_AT1 or Prdx2_AT3 or Prdx1_AT2 or Prdx1_AT3 or Gpx4_AT1 or Prdx2_AT2

Genes: Gctg_AT1, Gclm_AT1, Gclc_AT1, Prdx2_AT1, Gpx1_AT1, Gpx1_AT2, Prdx1_AT1, Prdx2_AT3, Prdx1_AT2, Prdx1_AT3, Gpx4_AT1, Prdx2_AT2, Gss_AT1, Oplah_AT1